Escherichia coli serotype O:1B/Salmonella enterica serotype O:42 O antigen biosynthesis in an organism or community that the file does not name
Subsystem of filtered-Reactions.tbl (DriesClose/Validation-PaRMMoSaHN), a genome-scale metabolic model of an organism or community that the file does not name. It holds 3 reactions and 1 gene.

1. UDP-N-acetyl-D-glucosamine 2-epimerase (rxn00292_c0), EC 5.1.3.14
   H2O + UDP-N-acetylglucosamine -> UDP + N-Acetyl-D-mannosamine  (cytosol)
   Genes: KMAKEL_05485

2. UDP-N-acetyl-D-glucosamine 2-epimerase (rxn00297_c0), EC 5.1.3.14
   UDP-N-acetylglucosamine <-> UDP-N-acetyl-D-mannosamine  (cytosol)
   Genes: KMAKEL_05485

3. N-acetyl-D-mannosamine N-acetylmannosaminohydrolase (rxn01953_c0), EC 5.1.3.14
   H2O + UDP-N-acetyl-D-mannosamine -> UDP + N-Acetyl-D-mannosamine  (cytosol)
   Genes: KMAKEL_05485